One subsystem of Blautia hydrogenotrophica DSM 10507 (danielriosgarza/hungerGamesModel), a genome-scale metabolic model of Blautia hydrogenotrophica DSM 10507: 12 reactions and 14 genes.

1. ATP phosphoribosyltransferase, EC 2.4.2.17
   ATP + 5-Phospho-alpha-D-ribose 1-diphosphate -> Diphosphate + 1-(5-Phosphoribosyl)-ATP  (cytoplasm)
   Genes: 476272.21.peg.3483 and 476272.21.peg.3484

2. phosphoribosyl-ATP pyrophosphatase, EC 3.6.1.31
   H2O + 1-(5-Phosphoribosyl)-ATP -> H+ + Diphosphate + 1-(5-Phosphoribosyl)-AMP  (cytoplasm)
   Genes: 476272.21.peg.3480

3. phosphoribosyl-AMP cyclohydrolase, EC 3.5.4.19
   H2O + 1-(5-Phosphoribosyl)-AMP -> 1-(5-Phosphoribosyl)-5-[(5-phosphoribosylamino)methylideneamino]imidazole-4-carboxamide  (cytoplasm)
   Genes: 476272.21.peg.3480

4. 1-(5-phosphoribosyl)-5-[(5-phosphoribosylamino)methylideneamino)imidazole-4-carboxamide isomerase, EC 5.3.1.16
   1-(5-Phosphoribosyl)-5-[(5-phosphoribosylamino)methylideneamino]imidazole-4-carboxamide <-> 5-[(5-phospho-1-deoxyribulos-1-ylamino)methylideneamino]-1-(5-phosphoribosyl)imidazole-4-carboxamide  (cytoplasm)
   Genes: 476272.21.peg.2470

5. Imidazole-glycerol-3-phosphate synthase, EC 2.4.2.-, 4.1.3.-, 4.3.2.
   L-glutamine + 5-[(5-phospho-1-deoxyribulos-1-ylamino)methylideneamino]-1-(5-phosphoribosyl)imidazole-4-carboxamide -> 5-Amino-1-(5-Phospho-D-ribosyl)imidazole-4-carboxamide + D-erythro-1-(Imidazol-4-yl)glycerol 3-phosphate + L-glutamate(1-) + H+  (cytoplasm)
   Genes: 476272.21.peg.299 or 476272.21.peg.3745

6. imidazoleglycerol-phosphate dehydratase, EC 4.2.1.19
   D-erythro-1-(Imidazol-4-yl)glycerol 3-phosphate -> H2O + 3-(Imidazol-4-yl)-2-oxopropyl phosphate  (cytoplasm)
   Genes: 476272.21.peg.3481

7. Histidinol-phosphate aminotransferase (EC 2.6.1.9)
   2-Oxoglutarate + L-Histidinol phosphate <-> L-glutamate(1-) + 3-(Imidazol-4-yl)-2-oxopropyl phosphate  (cytoplasm)
   Genes: 476272.21.peg.275 or 476272.21.peg.361 or 476272.21.peg.2538

8. histidinol-phosphatase, EC 3.1.3.15
   H2O + L-Histidinol phosphate -> L-Histidinol + phosphate  (cytoplasm)
   Genes: 476272.21.peg.2091

9. histidinol dehydrogenase, EC 1.1.1.23
   H2O + L-Histidinol + 2 NAD+ -> 3 H+ + L-histidine + 2 NADH  (cytoplasm)
   Genes: 476272.21.peg.3482

10. L-histidinol:NAD+ oxidoreductase
   L-Histidinol + NAD+ <-> H+ + L-Histidinal + NADH  (cytoplasm)
   Genes: 476272.21.peg.3482

11. L-histidinal:NAD+ oxidoreductase
   H2O + L-Histidinal + NAD+ -> 2 H+ + L-histidine + NADH  (cytoplasm)
   Genes: 476272.21.peg.3482

12. Imidazole Acetaldeyde Dehydrogenase, EC 1.2.1.3
   H2O + imidazole-4-acetaldehyde + NAD+ -> 2 H+ + imidazol-4-ylacetate + NADH  (cytoplasm)
   Genes: 476272.21.peg.1868 or 476272.21.peg.177

Subsystem: Histidine metabolism